Nucleotides in an organism or community that the file does not name
Subsystem of SRR9220605.asm1 (Gibbons-Lab/2021_microbiome_course_data), a genome-scale metabolic model of an organism or community that the file does not name. It holds 7 reactions and 7 genes.
The model file names no subsystems; reactions are grouped by the subsystem or pathway that their identifiers have in BiGG, VMH, KEGG or MetaCyc, so a group may be only a fragment of its pathway.

reaction | equation | compartment | EC | gene rule | PMID
Adenylate kinase (d form) | DAMP + DATP <-> 2 DADP | cytosol | - | k141_324_92 | -
3'-Phospho-5'-adenylyl sulfate 3'-phosphohydrolase | H2O + 3'-Phosphoadenylyl sulfate -> Adenosine 5'-phosphosulfate + Phosphate | cytosol | 3.1.3.7 | k141_232_79 | -
Adenylate kinase | CMP + CTP <-> 2 CDP | cytosol | - | k141_324_92 | -
Adenylate kinase | CTP + DCMP <-> CDP + DCDP | cytosol | - | k141_324_92 | -
Nucleoside-diphosphatase (dUDP) | DUDP + H2O -> DUMP + H+ + Phosphate | cytosol | 3.6.1.23 | k141_393_109 | -
Nucleoside-diphosphate kinase (ATP dIDP) | ATP + DIDP; 2'-deoxyinosine-5'-diphosphate(3-) <-> ADP + DITP(4-) | cytosol | 2.7.4.6 | k141_330_44 | -
Sulfate adenylyltransferase | ATP + H+ + Sulfate -> Adenosine 5'-phosphosulfate + Diphosphate | cytosol | 2.7.7.4 | k141_93_106 or (k141_93_107 and k141_93_108) | -

Genes: k141_324_92, k141_232_79, k141_393_109, k141_330_44, k141_93_106, k141_93_107, k141_93_108